Path2Models BMID000000142136: Chloroalkane and chloroalkene degradation
Organism: Mycobacterium tuberculosis (strain CCDC5180)
5 reactions and 6 genes.
The model assigns no subsystems; reactions are grouped by the KEGG pathway of their KEGG reaction, so a group may be only a fragment of its pathway. Arrows are two-way because the pipeline did not curate directions.

1. trans-1,3-Dichloropropene chlorohydrolase (MNXR16045_i), EC 3.8.1.5
   H2O + (E)-1,3-dichloropropene ⇌ H(+) + Cl(-) + 3-chloroprop-2-en-1-ol  (intracellular)
   Genes: CCDC5180_1670 or CCDC5180_2095 or CCDC5180_2348
   KEGG R05367

2. trans-3-Chloro-2-propene-1-ol:NAD+ oxidoreductase (MNXR15972_i), EC 1.1.1.1
   H(+) + NADH(2-) + trans-3-Chloroallyl aldehyde ⇌ 3-chloroprop-2-en-1-ol + NAD(+)  (intracellular)
   Genes: CCDC5180_0696 or CCDC5180_1697 or CCDC5180_2807
   KEGG R05233

3. cis-3-chloro-2-propene-1-ol:NAD+ oxidoreductase (MNXR15973_i), EC 1.1.1.1
   H(+) + NADH(2-) + cis-3-Chloroallyl aldehyde ⇌ cis-3-chloroprop-2-en-1-ol + NAD(+)  (intracellular)
   Genes: CCDC5180_0696 or CCDC5180_1697 or CCDC5180_2807
   KEGG R05234

4. cis-1,3-Dichloropropene chlorohydrolase (MNXR16046_i), EC 3.8.1.5
   H2O + (Z)-1,3-dichloropropene ⇌ H(+) + Cl(-) + cis-3-chloroprop-2-en-1-ol  (intracellular)
   Genes: CCDC5180_1670 or CCDC5180_2095 or CCDC5180_2348
   KEGG R05368

5. 1,2-Dichloroethane halidohydrolase (MNXR9958_i), EC 3.8.1.5
   H2O + 1,2-dichloroethane ⇌ H(+) + 2-chloroethanol + Cl(-)  (intracellular)
   Genes: CCDC5180_1670 or CCDC5180_2095 or CCDC5180_2348
   KEGG R05284